Pinene, camphor and geraniol degradation - Rickettsia prowazekii Chernikova
KEGG pathway rpw00907
Organism: Rickettsia prowazekii Chernikova (Prokaryotes > Bacteria > Alphaproteobacteria > Rickettsia)
Genes are placed on KEGG's reference pathway by orthology. The organism may not use every step.
Class: Metabolism > Metabolism of terpenoids and polyketides

Reactions
- (2E)-5-Methylhexa-2,4-dienoyl-CoA => 3-Hydroxy-5-methylhex-4-enoyl-CoA. (2E)-5-Methylhexa-2,4-dienoyl-CoA + H2O <=> 3-Hydroxy-5-methylhex-4-enoyl-CoA (R08093, EC 4.2.1.17). Catalysed by 3-hydroxyacyl-CoA dehydrogenase / enoyl-CoA hydratase / 3-hydroxybutyryl-CoA epimerase: M9W_02680.
- 3-Hydroxy-5-methylhex-4-enoyl-CoA => 5-Methyl-3-oxo-4-hexenoyl-CoA. 3-Hydroxy-5-methylhex-4-enoyl-CoA + NAD+ <=> 5-Methyl-3-oxo-4-hexenoyl-CoA + NADH + H+ (R08094, EC 1.1.1.35). Catalysed by 3-hydroxyacyl-CoA dehydrogenase / enoyl-CoA hydratase / 3-hydroxybutyryl-CoA epimerase: M9W_02680.
- cis-2-Methyl-5-isopropylhexa-2,5-dienoyl-CoA => 3-Hydroxy-2,6-dimethyl-5-methylene-heptanoyl-CoA. cis-2-Methyl-5-isopropylhexa-2,5-dienoyl-CoA + H2O <=> 3-Hydroxy-2,6-dimethyl-5-methylene-heptanoyl-CoA (R06411, EC 4.2.1.17). Catalysed by 3-hydroxyacyl-CoA dehydrogenase / enoyl-CoA hydratase / 3-hydroxybutyryl-CoA epimerase: M9W_02680.
- trans-2-Methyl-5-isopropylhexa-2,5-dienoyl-CoA => 3-Hydroxy-2,6-dimethyl-5-methylene-heptanoyl-CoA. trans-2-Methyl-5-isopropylhexa-2,5-dienoyl-CoA + H2O <=> 3-Hydroxy-2,6-dimethyl-5-methylene-heptanoyl-CoA (R06412, EC 4.2.1.17). Catalysed by 3-hydroxyacyl-CoA dehydrogenase / enoyl-CoA hydratase / 3-hydroxybutyryl-CoA epimerase: M9W_02680.
